Propanoate metabolism in Oleidesulfovibrio alaskensis G20
Subsystem of KBase model GCF_000012665.1, a genome-scale metabolic model of Oleidesulfovibrio alaskensis G20. It holds 7 reactions and 9 genes.
The model file names no subsystems; reactions are grouped by the subsystem or pathway that their identifiers have in BiGG, VMH, KEGG or MetaCyc, so a group may be only a fragment of its pathway.

1. propanoyl-CoA:formate C-propanoyltransferase, EC 2.3.1.-, 2.3.1.54
   CoA + 2-Oxobutyrate <=> Formate + Propionyl-CoA  (cytosol)
   Genes: DDE_RS14045 and DDE_RS15085 and DDE_RS05725 and DDE_RS13970
   KEGG R06987

2. propanoyl-CoA:phosphate propanoyltransferase, EC 2.3.1.-, 2.3.1.222, 2.3.1.8
   Phosphate + Propionyl-CoA <=> CoA + Propionyl phosphate  (cytosol)
   Genes: DDE_RS14895
   KEGG R00921

3. ATP:propanoate phosphotransferase, EC 2.7.2.1, 2.7.2.15
   ATP + Propionate <=> ADP + Propionyl phosphate  (cytosol)
   Genes: DDE_RS14900
   KEGG R01353

4. Propanoate:CoA ligase (ADP-forming), EC 6.2.1.13
   ATP + CoA + Propionate <=> ADP + Phosphate + Propionyl-CoA  (cytosol)
   Genes: DDE_RS12960 and DDE_RS14730
   KEGG R00920

5. glycerone-phosphate phosphate-lyase (methylglyoxal-forming), EC 4.2.3.3
   Glycerone-phosphate => Phosphate + 2-Oxopropanal  (cytosol)
   Genes: DDE_RS09070
   KEGG R01016

6. ATP:propanoate adenylyltransferase, EC 6.2.1.1, 6.2.1.17
   PPi + Propionyladenylate => ATP + Propionate  (cytosol)
   Genes: DDE_RS12960 and DDE_RS14730
   KEGG R01354

7. Propionyladenylate:CoA propionyltransferase, EC 6.2.1.1, 6.2.1.17
   CoA + Propionyladenylate => AMP + H+ + Propionyl-CoA  (cytosol)
   Genes: DDE_RS12960 and DDE_RS14730
   KEGG R00926